One subsystem of Th1_SpecificModel_matlab (HelikarLab/COMO), a genome-scale metabolic model of Homo sapiens: 4 reactions.

1. Proteolysis of apoC-Lys-btn
   Holocarboxylase (Biotin Covalent Bound To Lys Residue Of Apoc) + H2O → Apocarboxlase (No Lys Residue) + Biocytin  (cytoplasm)

2. Apocarboxylase formation, EC 2.6.19.4
   Apocarboxlase (No Lys Residue) + L-Lysine → Apoc-Lysine + H2O + H+  (cytoplasm)
   Note: IT faked reaction to balance reaction in human biotin metabolism

3. Proteolysis of apoC-Lys-btn, mitochondrial
   Holocarboxylase (Biotin Covalent Bound To Lys Residue Of Apoc) + H2O → Apocarboxlase (No Lys Residue) + Biocytin  (mitochondrion)

4. Apocarboxylase formation, mitochondrial
   Apocarboxlase (No Lys Residue) + L-Lysine → Apoc-Lysine + H2O + H+  (mitochondrion)
   Note: IT faked reaction to balance reaction in human biotin metabolism

Subsystem: Biotin metabolism